Oxidative phosphorylation in an organism or community that the file does not name
Subsystem of Aliivibrio_sp_A31_bc75_testmultiplegenomes (TheMEMOLab/SalmonMicrobialGenomeAtlas_SMGA), a genome-scale metabolic model of an organism or community that the file does not name. It holds 3 reactions and 3 genes.

- 2 Ferrocytochrome C + Hydrogen peroxide + 2 proton -> 2 Ferricytochrome c + 2 Water in the cytosol. Cytochrome c peroxidase (EC 1.11.1.5), encoded by Aliivibrio_sp._A31_bc75__testmultiplegenomes.RAST.CDS.3029.
- Water + Diphosphate -> proton + 2 hydrogenphosphate in the cytosol. Inorganic Diphosphatase (EC 3.6.1.1), encoded by Aliivibrio_sp._A31_bc75__testmultiplegenomes.RAST.CDS.3696.
- Water + triphosphate(5-) -> proton + hydrogenphosphate + Diphosphate in the cytosol. Inorganic Triphosphatase (EC 3.6.1.25), encoded by Aliivibrio_sp._A31_bc75__testmultiplegenomes.RAST.CDS.2223.